Glutathione metabolism in an organism or community that the file does not name
Subsystem of Unconfirmed_Organism:_Genus_species_SEED_model (diCenzo-GC/M14_genome_analyses), a genome-scale metabolic model of an organism or community that the file does not name. It holds 11 reactions and 26 genes.
The model file names no subsystems; reactions are grouped by the subsystem or pathway that their identifiers have in BiGG, VMH, KEGG or MetaCyc, so a group may be only a fragment of its pathway.

reaction | equation | compartment | EC | gene rule | PMID
rxn02705_c0: trypanathione NADP plus oxidoreductase | NADP + TSH <=> NADPH + H+ + TSST | cytosol_0 | 1.8.1.12 | CDS_2596 | -
rxn12052_c0: trypanothione:hydroperoxide oxidoreductase | TSH + ROOH <=> H2O + TSST + ROH | cytosol_0 | 1.11.1.15 | BLJAPNOD_03781 | -
rxn12046_c0: bis(glutathionyl)spermine:NADP+ oxidoreductase | NADP + Bis(glutathionyl)spermine <=> NADPH + H+ + Bis(glutathionyl)spermine disulfide | cytosol_0 | 1.8.1.12 | CDS_2596 | -
rxn12047_c0: homotrypanothione:NADP+ oxidoreductase | NADP + Homotrypanothione <=> NADPH + H+ + Homotrypanothione disulfide | cytosol_0 | 1.8.1.12 | CDS_2596 | -
rxn00186_c0: 5 oxo L proline amidohydrolase ATP hydrolysing | 2 H2O + ATP + 5-Oxoproline => ADP + Phosphate + L-Glutamate + H+ | cytosol_0 | 3.5.2.9 | BLJAPNOD_03364 or CDS_3298 | -
rxn00646_c0: L-Glutamate:L-cysteine gamma-ligase (ADP-forming) | ATP + L-Glutamate + L-Cysteine => ADP + Phosphate + H+ + gamma-Glutamylcysteine | cytosol_0 | 6.3.2.2 | BLJAPNOD_03936 | -
rxn00351_c0: gamma-L-Glutamyl-L-cysteine:glycine ligase (ADP-forming) | ATP + Glycine + gamma-Glutamylcysteine => ADP + Phosphate + GSH + H+ | cytosol_0 | 6.3.2.3 | BLJAPNOD_06414 or CDS_6328 or BLJAPNOD_00290 or CDS_284 | -
rxn00350_c0: glutathione gamma glutamylaminopeptidase | H2O + GSH <=> L-Glutamate + Cys-Gly | cytosol_0 | 2.3.2.2, 3.4.19.13 | CDS_1521 or BLJAPNOD_01551 | -
rxn00650_c0: L cysteinylglycine dipeptidase | H2O + Cys-Gly <=> Glycine + L-Cysteine | cytosol_0 | 3.4.11.1, 3.4.11.2, 3.4.11.23 | (CDS_2946 or CDS_1761 or BLJAPNOD_01793 or BLJAPNOD_03001) or BLJAPNOD_03459 or BLJAPNOD_01596 or BLJAPNOD_03595 or BLJAPNOD_00532 | -
rxn00086_c0: glutathione:NADP+ oxidoreductase | NADP + 2 GSH <=> NADPH + H+ + Oxidized glutathione | cytosol_0 | 1.6.4.2, 1.8.1.7 | BLJAPNOD_02639 | -
rxn06060_c0: Thiosulfate:thiol sulfurtransferase | 2 GSH + H2S2O3 <=> H+ + Sulfite + Oxidized glutathione + H2S | cytosol_0 | 2.8.1.3 | BLJAPNOD_06749 or CDS_6663 or BLJAPNOD_02758 or BLJAPNOD_06331 or BLJAPNOD_05006 or BLJAPNOD_06366 | -

Genes: BLJAPNOD_06414, CDS_6328, BLJAPNOD_00290, CDS_284, BLJAPNOD_03936, CDS_2596, CDS_2946, CDS_1761, BLJAPNOD_01793, BLJAPNOD_03001, BLJAPNOD_03459, BLJAPNOD_01596, BLJAPNOD_03595, BLJAPNOD_00532, BLJAPNOD_03781, CDS_1521, BLJAPNOD_01551, BLJAPNOD_02639, BLJAPNOD_03364, CDS_3298, BLJAPNOD_06749, CDS_6663, BLJAPNOD_02758, BLJAPNOD_06331, BLJAPNOD_05006, BLJAPNOD_06366